Path2Models BMID000000140693: Biosynthesis of unsaturated fatty acids
Organism: Roseiflexus sp. (strain RS-1)
7 reactions and 17 genes.
The model assigns no subsystems; reactions are grouped by the KEGG pathway of their KEGG reaction, so a group may be only a fragment of its pathway. Arrows are two-way because the pipeline did not curate directions.

reaction | equation | compartment | EC | gene rule | PMID
MNXR1839_i: R07765 | H(+) + NADH(2-) + (2E)-Octadecenoyl-[acp] <-> Octadecanoyl-[acyl-carrier protein] + NAD(+) | intracellular | 1.3.1.93 | RoseRS_1555 | -
MNXR148_i: R07764 | H2O + (2E)-Octadecenoyl-[acp] <-> 3-Hydroxyoctadecanoyl-[acp] | intracellular | 4.2.1.134 | RoseRS_3122 | -
MNXR192_i: R07763 | H(+) + 3-Oxostearoyl-[acp] + NADPH <-> 3-Hydroxyoctadecanoyl-[acp] + NADP(+) | intracellular | 1.1.1.100 | RoseRS_0479 or RoseRS_0987 or RoseRS_1126 or RoseRS_2882 or RoseRS_4347 or RoseRS_4552 | -
MNXR60504_i: R07759 | H(+) + 3-oxooctadecanoyl-CoA(4-) + NADPH <-> 3-hydroxyoctadecanoyl-CoA(4-) + NADP(+) | intracellular | 1.1.1.-, 1.1.1.211, 1.1.1.330 | RoseRS_0479 or RoseRS_0987 or RoseRS_1126 or RoseRS_2882 or RoseRS_4347 or RoseRS_4552 | -
MNXR36453_i: R07762 | CO(2) + 3-Oxostearoyl-[acp] + holo-[acyl-carrier protein] <-> carboxyacetyl-[acyl-carrier protein] + palmitoyl-[acyl-carrier protein] | intracellular | 2.3.1.179, 2.3.1.199, 2.3.1.41 | RoseRS_0750 or RoseRS_3468 or RoseRS_3590 or RoseRS_4603 | -
MNXR1988_i: Palmitoyl-CoA hydrolase | H2O + palmitoyl-CoA <-> H(+) + palmitate + CoA | intracellular | 3.1.2.2, 3.1.2.22 | RoseRS_0623 or RoseRS_1007 or RoseRS_2084 or RoseRS_2094 | -
MNXR14994_i: steroyl-CoA,hydrogen-donor:oxygen oxidoreductase | 2 H(+) + 2 ferrocytochrome b5 + stearoyl-CoA(4-) + dioxygen <-> 2 ferricytochrome b5 + 2 H2O + oleoyl-CoA(4-) | intracellular | 1.14.19.1 | MetaCyc_GH5Z_3417_MONOMER | -